Polyprenyl Metabolism in an organism or community that the file does not name
Subsystem of SRR9219989.asm1 (Gibbons-Lab/2021_microbiome_course_data), a genome-scale metabolic model of an organism or community that the file does not name. It holds 6 reactions and 4 genes.
The model file names no subsystems; reactions are grouped by the subsystem or pathway that their identifiers have in BiGG, VMH, KEGG or MetaCyc, so a group may be only a fragment of its pathway.

reaction | equation | compartment | EC | gene rule | PMID
HMEDS | 2-C-methyl-D-erythritol 2,4-cyclodiphosphate + 2 Reduced ferredoxin -> 2 Oxidized ferredoxin + H2O + Hmbpp c | cytosol | - | k141_237_12 | -
HMEDR | 2 H+ + Hmbpp c + NADH -> H2O + Isopentenyl diphosphate + NAD+ | cytosol | - | k141_4_108 | -
Decaprenyl synthase | Farnesyl diphosphate + 7 Isopentenyl diphosphate -> All trans Decaprenyl diphosphate + 7 Diphosphate | cytosol | 2.5.1.91 | k141_221_113 or k141_245_38 | -
Undecaprenyl-diphosphate synthase | All trans Decaprenyl diphosphate + Isopentenyl diphosphate + H+ -> Diphosphate + Undecaprenyl diphosphate | cytosol | - | k141_245_38 | -
IPDPUDCT | Geranylgeranyl diphosphate + 7 Isopentenyl diphosphate + H+ -> 7 Diphosphate + Undecaprenyl diphosphate | cytosol | - | k141_245_38 | -
2C-methyl-D-erythritol 2,4 cyclodiphosphate dehydratase | 2-C-methyl-D-erythritol 2,4-cyclodiphosphate + H+ -> 1-hydroxy-2-methyl-2-(E)-butenyl 4-diphosphate + H2O | cytosol | - | k141_237_12 | -